Alcanivorax-pacificus (paromita98/RECONSTRUCTION-OF-GENOME-SCALE-METABOLIC-MODEL): propanoyl-CoA degradation II
Organism: Isoalcanivorax pacificus
15 reactions and 7 genes.

1. 3-Hydroxypropionyl-CoA hydro-lyase (rxn02181_c0), EC 4.2.1.17
   3-Hydroxypropanoyl-CoA <=> H2O + Acrylyl-CoA  (cytosol)
   Genes: NZ_CP004387_1_2463094_2461097 or NZ_CP004387_1_2848754_2850901

2. rxn02260 (rxn02260_c0), EC 3.1.2.4
   H2O + 3-Hydroxypropanoyl-CoA => 2 H+ + CoA + Hydracrylic acid  (cytosol)
   Genes: NZ_CP004387_1_2837031_2835940

3. 3-hydroxypropanoate:NAD+ oxidoreductase (rxn01174_c0), EC 1.1.1.59
   NAD + Hydracrylic acid <=> H+ + NADH + 3-Oxopropanoate  (cytosol)
   Genes: NZ_CP004387_1_2574997_2573390 or NZ_CP004387_1_913642_912062

4. 3-Oxopropanoate:NAD+ oxidoreductase (decarboxylating, CoA-acetylating) (rxn00501_c0), EC 1.2.1.18
   NAD + CoA + 3-Oxopropanoate => CO2 + NADH + Acetyl-CoA  (cytosol)
   Genes: NZ_CP004387_1_2840663_2839191

5. 3-Oxopropanoate:NADP+ oxidoreductase (decarboxylating, CoA-acetylating) (rxn00502_c0), EC 1.2.1.18
   NADP + CoA + 3-Oxopropanoate => CO2 + NADPH + Acetyl-CoA  (cytosol)
   Genes: NZ_CP004387_1_2840663_2839191

6. 3-oxopropanoate:NADP+ oxidoreductase (CoA-malonylating) (rxn00532_c0), EC 1.2.1.18
   NADP + CoA + 3-Oxopropanoate <=> H+ + NADPH + Malonyl-CoA  (cytosol)
   Genes: NZ_CP004387_1_2840663_2839191

7. rxn02261 (rxn02261_c0), EC 3.1.2.4
   H2O + 3-Hydroxypropanoyl-CoA => 2 H+ + CoA + Hydracrylic acid  (cytosol)
   Genes: NZ_CP004387_1_2837031_2835940

8. 3-Hydroxy-2-methylpropanoyl-CoA hydrolase (rxn02406_c0), EC 3.1.2.4
   H2O + 3-Hydroxyisobutyryl-CoA => 2 H+ + CoA + 3-Hydroxyisobutyrate  (cytosol)
   Genes: NZ_CP004387_1_2837031_2835940

9. (S)-3-Hydroxyisobutyryl-CoA hydrolase (rxn03433_c0), EC 3.1.2.4
   H2O + (S)-3-Hydroxyisobutyryl-CoA => H+ + CoA + 3-Hydroxyisobutyrate  (cytosol)
   Genes: NZ_CP004387_1_2837031_2835940

10. acyl-CoA oxidase (octadecanoyl-CoA), peroxisomal (rxn09475_c0), EC 1.3.3.6
   H+ + O2 + strcoa => H2O2 + (2E)-Octadecenoyl-CoA  (cytosol)
   Genes: NZ_CP004387_1_1620354_1621511

11. acyl-CoA oxidase (hexadecanoyl-CoA), peroxisomal (rxn09476_c0), EC 1.3.3.6
   O2 + Palmitoyl-CoA => H2O2 + (2E)-Hexadecenoyl-CoA  (cytosol)
   Genes: NZ_CP004387_1_1620354_1621511

12. acyl-CoA oxidase (rxn09477_c0), EC 1.3.3.6
   O2 + Myristoyl-CoA => H2O2 + (2E)-Tetradecenoyl-CoA  (cytosol)
   Genes: NZ_CP004387_1_1620354_1621511

13. acyl-CoA oxidase (dodecanoyl-CoA), peroxisomal (rxn09478_c0), EC 1.3.3.6
   O2 + Lauroyl-CoA => H2O2 + (2E)-Dodecenoyl-CoA  (cytosol)
   Genes: NZ_CP004387_1_1620354_1621511

14. acyl-CoA oxidase (decanoyl-CoA), peroxisomal (rxn09479_c0), EC 1.3.3.6
   O2 + Decanoyl-CoA => H2O2 + (2E)-Decenoyl-CoA  (cytosol)
   Genes: NZ_CP004387_1_1620354_1621511

15. 3-Hydroxy-2-methylpropanoyl-CoA hydrolase (rxn15401_c0), EC 3.1.2.4
   H2O + 3-Hydroxyisobutyryl-CoA => 2 H+ + CoA + (2R)-3-hydroxy-2-methylpropanoate  (cytosol)
   Genes: NZ_CP004387_1_2837031_2835940

Genes: NZ_CP004387_1_2840663_2839191, NZ_CP004387_1_2574997_2573390, NZ_CP004387_1_913642_912062, NZ_CP004387_1_2463094_2461097, NZ_CP004387_1_2848754_2850901, NZ_CP004387_1_2837031_2835940, NZ_CP004387_1_1620354_1621511